One subsystem of GCA_001729785.1 (dienerlab/2026_strain_course), a genome-scale metabolic model of an organism or community that the file does not name: 16 reactions and 5 genes.

- Phosphate + Adenosine <=> Adenine + Ribose 1-phosphate in the cytosol. Adenosine:phosphate alpha-D-ribosyltransferase (EC 2.4.2.1), encoded by CP017183_1_3222 or CP017183_1_616.
- Phosphate + Deoxyadenosine <=> Adenine + deoxyribose-1-phosphate in the cytosol. Deoxyadenosine:orthophosphate ribosyltransferase (EC 2.4.2.1), encoded by CP017183_1_3222 or CP017183_1_616.
- Phosphate + Deoxyguanosine <=> Guanine + deoxyribose-1-phosphate in the cytosol. Deoxyguanosine:orthophosphate ribosyltransferase (EC 2.4.2.2, 2.4.2.4), encoded by CP017183_1_3222 or CP017183_1_614 or CP017183_1_616.
- Phosphate + Guanosine <=> Ribose 1-phosphate + Guanine in the cytosol. guanosine:phosphate alpha-D-ribosyltransferase (EC 2.4.2.1), encoded by CP017183_1_3222 or CP017183_1_616.
- Phosphate + Inosine <=> Ribose 1-phosphate + HYXN in the cytosol. inosine:phosphate alpha-D-ribosyltransferase (EC 2.4.2.1), encoded by CP017183_1_3222 or CP017183_1_616.
- Phosphate + Deoxyinosine <=> HYXN + deoxyribose-1-phosphate in the cytosol. Deoxyinosine:orthophosphate ribosyltransferase (EC 2.4.2.2, 2.4.2.4), encoded by CP017183_1_3222 or CP017183_1_614 or CP017183_1_616.
- Phosphate + Deoxyuridine <=> Uracil + deoxyribose-1-phosphate in the cytosol. deoxyuridine:orthophosphate 2-deoxy-D-ribosyltransferase (EC 2.4.2.2, 2.4.2.4), encoded by CP017183_1_3222 or CP017183_1_614 or CP017183_1_616.
- Phosphate + Nebularine <=> Ribose 1-phosphate + Purine in the cytosol. purine-nucleoside:phosphate ribosyltransferase (EC 2.4.2.1), encoded by CP017183_1_3222 or CP017183_1_616.
- NAD + 1,2-Ethanediol <=> H+ + NADH + Glycolaldehyde in the cytosol. 1,2-Ethanediol:NAD+ oxidoreductase (EC 1.1.1.77), encoded by CP017183_1_4234.
- NAD + 1,2-Propanediol <=> H+ + NADH + L-Lactaldehyde in the cytosol. Propane-1,2-diol:NAD+ oxidoreductase (EC 1.1.1.77), encoded by CP017183_1_4234.
- NAD + (2S)-propane-1,2-diol <=> H+ + NADH + L-Lactaldehyde in the cytosol. (S)-Propane-1,2-diol:NAD+ oxidoreductase (EC 1.1.1.77), encoded by CP017183_1_4234.
- Phosphate + N-Ribosylnicotinamide => H+ + Ribose 1-phosphate + Nicotinamide in the cytosol. N-Ribosylnicotinamide:orthophosphate ribosyltransferase (EC 2.4.2.1), encoded by CP017183_1_3222 or CP017183_1_616.
- Phosphate + Nicotinate D-ribonucleoside => H+ + Ribose 1-phosphate + Niacin in the cytosol. Nicotinate D-ribonucleoside:orthophosphate ribosyltransferase (EC 2.4.2.1), encoded by CP017183_1_3222 or CP017183_1_616.
- Phosphate + Xanthosine => Ribose 1-phosphate + XAN in the cytosol. Xanthosine:orthophosphate ribosyltransferase (EC 2.4.2.1), encoded by CP017183_1_3222 or CP017183_1_616.
- NAD + (R)-1,2-Propanediol <=> H+ + NADH + D-Lactaldehyde in the cytosol. (R)-Propane-1,2-diol:NAD+ oxidoreductase (EC 1.1.1.77), encoded by CP017183_1_4234.
- Ribose 1,5-bisphosphate <=> 2 H+ + D-Ribulose 1,5-bisphosphate in the cytosol. ribose 1,5-bisphosphate isomerase (EC 5.3.1.29), encoded by CP017183_1_4076.

Genes: CP017183_1_3222, CP017183_1_616, CP017183_1_4234, CP017183_1_614, CP017183_1_4076

Subsystem: PWY-8440